A KEGG organism pathway
Organism: Priestia megaterium DSM 319 (Prokaryotes > Bacteria > Bacilli > Priestia)
Genes are placed on KEGG's reference pathway by orthology. The organism may not use every step.

Reaction sequence 1
1) Chorismate <=> Isochorismate (R01717, EC 5.4.4.2). Catalysed by menaquinone-specific isochorismate synthase: menF (BMD_4878).
2) Isochorismate => 2-Succinyl-5-enolpyruvyl-6-hydroxy-3-cyclohexene-1-carboxylate. Isochorismate + 2-Oxoglutarate <=> 2-Succinyl-5-enolpyruvyl-6-hydroxy-3-cyclohexene-1-carboxylate + CO2 (R08165, EC 2.2.1.9). Catalysed by 2-succinyl-5-enolpyruvyl-6-hydroxy-3-cyclohexene-1-carboxylate synthase: menD (BMD_4877).
3) 2-Succinyl-5-enolpyruvyl-6-hydroxy-3-cyclohexene-1-carboxylate => (1R,6R)-6-Hydroxy-2-succinylcyclohexa-2,4-diene-1-carboxylate. 2-Succinyl-5-enolpyruvyl-6-hydroxy-3-cyclohexene-1-carboxylate <=> (1R,6R)-6-Hydroxy-2-succinylcyclohexa-2,4-diene-1-carboxylate + Pyruvate (R08166, EC 4.2.99.20). Catalysed by 2-succinyl-6-hydroxy-2,4-cyclohexadiene-1-carboxylate synthase: BMD_4876.
4) (1R,6R)-6-Hydroxy-2-succinylcyclohexa-2,4-diene-1-carboxylate => 2-Succinylbenzoate. 2-Succinylbenzoate + H2O <=> (1R,6R)-6-Hydroxy-2-succinylcyclohexa-2,4-diene-1-carboxylate (R04031, EC 4.2.1.113). Catalysed by o-succinylbenzoate synthase: menC (BMD_1072), menC (BMD_4873).
5) 2-Succinylbenzoate => 2-Succinylbenzoyl-CoA. ATP + 2-Succinylbenzoate + CoA <=> AMP + Diphosphate + 2-Succinylbenzoyl-CoA (R04030, EC 6.2.1.26). Catalysed by o-succinylbenzoate---CoA ligase: menE (BMD_4874).
6) 2-Succinylbenzoyl-CoA <=> 1,4-Dihydroxy-2-naphthoyl-CoA. 2-Succinylbenzoyl-CoA <=> 1,4-Dihydroxy-2-naphthoyl-CoA + H2O (R07263, EC 4.1.3.36). Catalysed by naphthoate synthase: menB (BMD_4875).
7) 1,4-Dihydroxy-2-naphthoyl-CoA => 1,4-Dihydroxy-2-naphthoate. 1,4-Dihydroxy-2-naphthoyl-CoA + H2O <=> 1,4-Dihydroxy-2-naphthoate + CoA (R07262, EC 3.1.2.28). Catalysed by 1,4-dihydroxy-2-naphthoyl-CoA hydrolase: BMD_4942.
8) 1,4-Dihydroxy-2-naphthoate + all-trans-Polyprenyl diphosphate => Demethylmenaquinol. all-trans-Polyprenyl diphosphate + 1,4-Dihydroxy-2-naphthoate <=> Demethylmenaquinol + Diphosphate + CO2 (R10757, EC 2.5.1.74). Catalysed by 1,4-dihydroxy-2-naphthoate polyprenyltransferase: menA (BMD_2219).
9) Demethylmenaquinol => Menaquinol. Demethylmenaquinol + S-Adenosyl-L-methionine <=> Menaquinol + S-Adenosyl-L-homocysteine (R09736, EC 2.1.1.163). Catalysed by demethylmenaquinone methyltransferase / 2-methoxy-6-polyprenyl-1,4-benzoquinol methylase: menH (BMD_4316).

Further reactions
2-Methoxy-6-all-trans-polyprenyl-1,4-benzoquinol => 5-Methoxy-2-methyl-3-(all-trans-polyprenyl)benzene-1,4-diol. S-Adenosyl-L-methionine + 2-Methoxy-6-all-trans-polyprenyl-1,4-benzoquinol <=> S-Adenosyl-L-homocysteine + 5-Methoxy-2-methyl-3-(all-trans-polyprenyl)benzene-1,4-diol (R09737, EC 2.1.1.201). Catalysed by demethylmenaquinone methyltransferase / 2-methoxy-6-polyprenyl-1,4-benzoquinol methylase: menH.
4-Hydroxy-3-polyprenylbenzoate => 2-Polyprenylphenol. 2-Polyprenylphenol + CO2 <=> 4-Hydroxy-3-polyprenylbenzoate (R04985, EC 4.1.1.98). Catalysed by flavin prenyltransferase: BMD_2627.
Phylloquinone => Phylloquinol. Phylloquinone + NADH + H+ <=> Phylloquinol + NAD+ (R03816, EC 1.6.5.2). Catalysed by NAD(P)H dehydrogenase (quinone): BMD_2478, BMD_2766; NAD(P)H dehydrogenase (quinone): BMD_0918.
Menaquinone => Menaquinol. Menaquinone + H+ + NADH <=> Menaquinol + NAD+ (R02964, EC 1.6.5.2). Catalysed by NAD(P)H dehydrogenase (quinone): BMD_2478, BMD_2766; NAD(P)H dehydrogenase (quinone): BMD_0918.
2-Polyprenyl-6-methoxy-1,4-benzoquinone + S-Adenosyl-L-methionine <=> 2-Polyprenyl-3-methyl-6-methoxy-1,4-benzoquinone + S-Adenosyl-L-homocysteine (R08774). Catalysed by demethylmenaquinone methyltransferase / 2-methoxy-6-polyprenyl-1,4-benzoquinol methylase: menH.

The pathway described above: Ubiquinone and other terpenoid-quinone biosynthesis - Priestia megaterium DSM 319
KEGG pathway bmd00130
Class: Metabolism > Metabolism of cofactors and vitamins

Modules complete in this genome
Menaquinone biosynthesis, chorismate (+ polyprenyl-PP) => menaquinol (M00116)
